# O-Antigen nucleotide sugar biosynthesis - Prochlorococcus marinus MIT 9312
KEGG pathway pmi00541
Organism: Prochlorococcus marinus MIT 9312 (Prokaryotes > Bacteria > Cyanobacteriota > Prochlorococcus)
Projected from a reference pathway through KEGG orthologs, so not all of it need apply to this organism.
Class: Metabolism > Glycan biosynthesis and metabolism

[GDP-L-Fuc biosynthesis, GDP-Man => GDP-L-Fuc (module M01016, complete in this genome)]
(1) GDP-mannose => GDP-4-dehydro-6-deoxy-D-mannose. GDP-mannose <=> GDP-4-dehydro-6-deoxy-D-mannose + H2O (R00888, EC 4.2.1.47). Catalysed by GDPmannose 4,6-dehydratase: PMT9312_1316.
(2) GDP-4-dehydro-6-deoxy-D-mannose => GDP-L-fucose. GDP-L-fucose + NADP+ <=> GDP-4-dehydro-6-deoxy-D-mannose + NADPH + H+ (R05692, EC 1.1.1.271). Catalysed by GDP-L-fucose synthase: PMT9312_1315.

[UDP-ManNAc3NAcA biosynthesis, UDP-GlcNAc => UDP-ManNAc3NAcA (module M01035, partly present)]
(1) UDP-N-acetyl-alpha-D-glucosamine => UDP-N-acetyl-2-amino-2-deoxy-D-glucuronate. UDP-N-acetyl-alpha-D-glucosamine + 2 NAD+ + H2O <=> UDP-N-acetyl-2-amino-2-deoxy-D-glucuronate + 2 NADH + 2 H+ (R00421, EC 1.1.1.136). Catalysed by UDP-N-acetyl-D-glucosamine dehydrogenase: PMT9312_1299.
(2) UDP-N-acetyl-2-amino-2-deoxy-D-glucuronate => UDP-2-acetamido-2-deoxy-alpha-D-ribo-hex-3-uluronate. UDP-N-acetyl-2-amino-2-deoxy-D-glucuronate + NAD+ <=> UDP-2-acetamido-2-deoxy-alpha-D-ribo-hex-3-uluronate + NADH + H+ (R10140, EC 1.1.1.335). Catalysed by UDP-N-acetyl-2-amino-2-deoxyglucuronate dehydrogenase: PMT9312_1300.
(3) UDP-2-acetamido-2-deoxy-alpha-D-ribo-hex-3-uluronate => UDP-2-acetamido-3-amino-2,3-dideoxy-alpha-D-glucuronate. Reaction R10141. No gene is listed for this step.
(4) UDP-2-acetamido-3-amino-2,3-dideoxy-alpha-D-glucuronate => UDP-2,3-diacetamido-2,3-dideoxy-alpha-D-glucuronate. Acetyl-CoA + UDP-2-acetamido-3-amino-2,3-dideoxy-alpha-D-glucuronate <=> CoA + UDP-2,3-diacetamido-2,3-dideoxy-alpha-D-glucuronate (R10100, EC 2.3.1.201). Catalysed by UDP-2-acetamido-3-amino-2,3-dideoxy-glucuronate N-acetyltransferase: PMT9312_1298.
(5) UDP-2,3-diacetamido-2,3-dideoxy-alpha-D-glucuronate => UDP-2,3-diacetamido-2,3-dideoxy-alpha-D-mannuronate. Reaction R09600. No gene is listed for this step.

[GDP-DDmanHep biosynthesis, sedoheptulose-7P => GDP-DDmanHep (module M01028, partly present)]
(1) Sedoheptulose 7-phosphate <=> D-glycero-alpha-D-manno-Heptose 7-phosphate (R09769, EC 5.3.1.28). Catalysed by D-sedoheptulose 7-phosphate isomerase: PMT9312_1337, PMT9312_1347.
(2) D-glycero-alpha-D-manno-Heptose 7-phosphate => D-glycero-alpha-D-manno-Heptose 1,7-bisphosphate. D-glycero-alpha-D-manno-Heptose 7-phosphate + ATP <=> D-glycero-alpha-D-manno-Heptose 1,7-bisphosphate + ADP (R09770, EC 2.7.1.168). Catalysed by D-glycero-alpha-D-manno-heptose-7-phosphate kinase: PMT9312_1336.
(3) D-glycero-alpha-D-manno-Heptose 1,7-bisphosphate => D-glycero-alpha-D-manno-Heptose 1-phosphate. Reaction R09771. No gene is listed for this step.
(4) D-glycero-alpha-D-manno-Heptose 1-phosphate => GDP-D-glycero-alpha-D-manno-heptose. Reaction R09772. No gene is listed for this step.

[Further reactions]
- UDP-glucose => UDP-glucuronate. UDP-glucose + H2O + 2 NAD+ <=> UDP-glucuronate + 2 NADH + 2 H+ (R00286, EC 1.1.1.22). Catalysed by UDPglucose 6-dehydrogenase: PMT9312_1312.
- N-Acetyl-D-mannosamine 6-phosphate <=> N-Acetylneuraminate 9-phosphate. N-Acetylneuraminate 9-phosphate + Orthophosphate <=> N-Acetyl-D-mannosamine 6-phosphate + Phosphoenolpyruvate + H2O (R04435, EC 2.5.1.56). Catalysed by N-acetylneuraminate synthase: PMT9312_1346.
- Sedoheptulose 7-phosphate <=> D-glycero-beta-D-manno-Heptose 7-phosphate (R05645, EC 5.3.1.28). Catalysed by D-sedoheptulose 7-phosphate isomerase: PMT9312_1337, PMT9312_1347.
- N-Acetyl-D-mannosamine => N-Acetylneuraminate. N-Acetylneuraminate + Orthophosphate <=> N-Acetyl-D-mannosamine + Phosphoenolpyruvate + H2O (R01804, EC 2.5.1.56). Catalysed by N-acetylneuraminate synthase: PMT9312_1346.
- D-Glucose 1-phosphate <=> UDP-glucose. UTP + D-Glucose 1-phosphate <=> Diphosphate + UDP-glucose (R00289, EC 2.7.7.9). Catalysed by UTP---glucose-1-phosphate uridylyltransferase: PMT9312_0154.
- N-Acetyl-alpha-D-glucosamine 1-phosphate => UDP-N-acetyl-alpha-D-glucosamine. UTP + N-Acetyl-alpha-D-glucosamine 1-phosphate <=> Diphosphate + UDP-N-acetyl-alpha-D-glucosamine (R00416, EC 2.7.7.23). Catalysed by bifunctional UDP-N-acetylglucosamine pyrophosphorylase / glucosamine-1-phosphate N-acetyltransferase: PMT9312_0611.

[Modules complete in this genome]
- GDP-L-Fuc biosynthesis, GDP-Man => GDP-L-Fuc (M01016)
